One subsystem of AGORA2 Bacillus cereus BAG1X1 3, a genome-scale metabolic model of Bacillus cereus BAG1X1 3, version 2.01: 16 reactions and 30 genes.

1. acetyl-CoA C-acyltransferase (butanoyl-CoA) (r), EC 2.3.1.16
   Acetyl-CoA + Butanoyl-CoA <=> 3-Oxohexanoyl-CoA + CoA  (cytosol)
   Genes: ICG_RS01080 or (ICG_RS02770 or ICG_RS10200 or ICG_RS07675) or (WP_000552072.1 or WP_033658545.1 or WP_001206340.1 or ICG_RS10200 or WP_001077976.1 or ICG_RS02770 or ICG_RS07675)

2. acetyl-CoA C-acyltransferase (hexanoyl-CoA) (r), EC 2.3.1.16
   Acetyl-CoA + Hexanoyl-CoA (n-C6:0CoA) <=> 3-Oxooctanoyl-CoA + CoA  (cytosol)
   Genes: ICG_RS01080 or (ICG_RS02770 or ICG_RS10200 or ICG_RS07675)

3. acetyl-CoA C-acyltransferase (octanoyl-CoA) (r), EC 2.3.1.16
   Acetyl-CoA + Octanoyl-CoA (n-C8:0CoA) <=> 3-Oxodecanoyl-CoA + CoA  (cytosol)
   Genes: ICG_RS01080 or (ICG_RS07675 or ICG_RS02770 or ICG_RS10200)

4. acetyl-CoA C-acyltransferase (decanoyl-CoA) (r), EC 2.3.1.16
   Acetyl-CoA + Decanoyl-CoA (n-C10:0CoA) <=> 3-Oxododecanoyl-CoA + CoA  (cytosol)
   Genes: ICG_RS01080 or (ICG_RS10200 or ICG_RS02770 or ICG_RS07675)

5. acetyl-CoA C-acyltransferase (dodecanoyl-CoA) (r), EC 2.3.1.16
   Acetyl-CoA + Dodecanoyl-CoA (n-C12:0CoA) <=> 3-Oxotetradecanoyl-CoA + CoA  (cytosol)
   Genes: ICG_RS01080 or (ICG_RS10200 or ICG_RS02770 or ICG_RS07675)

6. acetyl-CoA C-acyltransferase (tetradecanoyl-CoA) (r), EC 2.3.1.16
   Acetyl-CoA + Tetradecanoyl-CoA (n-C14:0CoA) <=> 3-oxopalmitoyl-CoA(4-) + CoA  (cytosol)
   Genes: ICG_RS01080 or (ICG_RS10200 or ICG_RS02770 or ICG_RS07675)

7. O-Acylcarnitine acylhydrolase
   H2O + O-Acylcarnitine <=> R total + L-Carnitine + H+  (cytosol)
   Genes: ICG_RS09365 or ICG_RS11305

8. Acetyl Coenzyme A Carboxylase, EC 6.4.1.2
   Acetyl-CoA + ATP + Bicarbonate => ADP + H+ + Malonyl-CoA + phosphate  (cytosol)
   Genes: (WP_000379776.1 or WP_000486727.1) or (ICG_RS20480 or ICG_RS24470 or ICG_RS24850)

9. Malonyl Coenzyme A-Acp Transacylase, EC 2.3.1.85
   acyl carrier protein + Malonyl-CoA <=> CoA + Malonyl-[acyl-carrier protein]  (cytosol)
   Genes: WP_000516963.1 or ICG_RS08560

10. acetyl-[acyl-carrier-protein]: malonateS-[acyl-carrier-protein]transferase
   Malonate + Acetyl-ACP <=> Acetate + Malonyl-[acyl-carrier protein]  (cytosol)
   Genes: WP_000581410.1

11. Acetyl Coenzyme A Acp Transacylase, EC 2.3.1.38
   acyl carrier protein + Acetyl-CoA <=> Acetyl-ACP + CoA  (cytosol)
   Genes: ICG_RS21450 and (ICG_RS18490 or ICG_RS21455)

12. (3S)-3-Hydroxyacyl-CoA:NAD+ oxidoreductase
   (S)-3-Hydroxyacyl-CoA + NAD+ <=> 3-Oxoacyl-CoA + H+ + NADH  (cytosol)
   Genes: WP_000486357.1 or ICG_RS02765

13. (3R)-3-Hydroxyacyl-CoA:NADP+ oxidoreductase
   NADP+ + (R)-3-Hydroxyacyl-CoA <=> 3-Oxoacyl-CoA + H+ + NADPH  (cytosol)
   Genes: WP_000250406.1 or ICG_RS20690

14. (S)-3-Hydroxybutanoyl-CoA:NADP+ oxidoreductase
   3-Hydroxybutanoyl-CoA + NADP+ <=> Acetoacetyl-CoA + 2 H+ + NADPH  (cytosol)
   Genes: ICG_RS01085 or WP_002094337.1

15. Palmitoyl-CoA:retinol O-acyltransferase
   O2 + Palmitoyl-CoA (n-C16:0CoA) + All-trans-Retinol => Retinyl Palmitate + CoA + H2O  (cytosol)
   Genes: WP_000067219.1 or ICG_RS00895

16. (5-Glutamyl)-Peptide:Amino-Acid 5-Glutamyltransferase Arachidonic Acid Metabolism, EC 3.4.19.14
   H2O + leukotriene C4(2-) <=> L-glutamate + Leukotriene D4  (cytosol)
   Genes: WP_000631337.1

Subsystem: Fatty acid oxidation